Exchange and demand reactions in Erysipelothrix rhusiopathiae SY1027
Subsystem of communityA_1313290_3_modelXA_1165092_3_model (LuisSoares/MMinte), a genome-scale metabolic model of Erysipelothrix rhusiopathiae SY1027. It holds 116 reactions.

Boundary reactions, compartment u, both ways: Cys-Gly; H+; Cbl; Folate; Ca2+; L-alanylglycine; Phosphate; Sulfate; L-Methionine; Ala-Leu; L-Glutamine; GLUM; D-Alanine; ala-L-asp-L; L-Tryptophan; L-Leucine; Maltose; L-Histidine; Salicin; chromate; gly-pro-L; N-Acetyl-D-glucosamine; NH3; Sorbitol; Dulcose; D-Fructose; Uracil; Gly-Gln; L-Valine; Mg; L-Lysine; TRHL; Cd2+; Galactose; Heme; Fumarate; L-Methionine S-oxide; PAN; Riboflavin; D-Mannitol; L-Proline; BET; ARSENOBETAINE; gly-glu-L; D-Mannose; L-methionine R-oxide; ala-L-Thr-L; Cl-; Glycine; L-Tyrosine; Na+; 5-Methylthio-D-ribose; L-Phenylalanine; glycogen(n-1); Arsenite; Choline; gly-asn-L; Sucrose; Ornithine; Nitrate; L-Threonine; Amylotriose; L-Arginine; gly-asp-L; Nitrite; D-Methionine; Vitamin B12; CO2; Ursin; Fe2+; L-Cysteine; Thyminose; Butyro-betaine; Co2+; Ala-Gln; L-Arabinose; H2S; Zn2+; D-Ribose; Gly-Cys; Gly-Met; ala-L-glu-L; L-Isoleucine; Thiamine phosphate; L-Glutamate; Succinate; Gly-Leu; BIOT; Ferrichrome; O2; Pb; H2O; 4-5-dihydroxy-2-3-pentanedione; Mn2+; Gly-Tyr; Gly-Phe; L-Alanine; Taurine; Arsenate; met-L-ala-L; Maltohexaose; HYXN; Hg2+; K+; D-Glucose; Biomass; crotonobetaine; Cu2+; Formate; Vitamin B12r; Ala-His; Glycerol-3-phosphate; Niacin; fe3; Melibiose; CELB.